v4.1.2 (Halion1/dFBA-Y.lipo): 2-Oxocarboxylic acid metabolism
Organism: Yarrowia lipolytica
54 reactions and 30 genes.

- H2O + oxaloacetate + propionyl-CoA => 2-methylcitrate + CoA + H+ in the mitochondrion. 2-methylcitrate synthase (EC 2.3.3.1), encoded by YALI0E00638g or YALI0E02684g. PMID 16332871.
- (2S)-2-isopropyl-3-oxosuccinate + H+ => 4-methyl-2-oxopentanoate + CO2 in the mitochondrion. 2-oxo-4-methyl-3-carboxypentanoate decarboxylation (EC 2.6.1.42), encoded by YALI0D01265g. Reaction included due to orthology and bidirectional BLAST with S. cerevisiae gene, added by getModelFromHomology
- 2-oxoglutarate + L-leucine <=> 4-methyl-2-oxopentanoate + L-glutamate in the mitochondrion. leucine transaminase (EC 2.6.1.42), encoded by YALI0D01265g. PMID 8798704. Reaction included due to orthology and bidirectional BLAST with S. cerevisiae gene, added by getModelFromHomology
- 2-acetamido-5-oxopentanoate + L-glutamate => 2-oxoglutarate + N(2)-acetyl-L-ornithine in the mitochondrion. acteylornithine transaminase (EC 2.6.1.11), encoded by YALI0D22847g. Reaction included due to orthology and bidirectional BLAST with S. cerevisiae gene, added by getModelFromHomology
- 2-oxoglutarate + L-isoleucine <=> (S)-3-methyl-2-oxopentanoate + L-glutamate in the mitochondrion. isoleucine transaminase (EC 2.6.1.42), encoded by YALI0D01265g. PMID 8798704. Reaction included due to orthology and bidirectional BLAST with S. cerevisiae gene, added by getModelFromHomology
- L-glutamate + oxaloacetate => 2-oxoglutarate + L-aspartate in the mitochondrion. aspartate transaminase (EC 2.6.1.1), encoded by YALI0B02178g or YALI0F29337g. PMID 1482685. Reaction included due to orthology with S. cerevisiae gene
- 2-oxoglutarate + L-alanine <=> L-glutamate + pyruvate in the mitochondrion. L-alanine transaminase (EC 2.6.1.2), encoded by YALI0D06325g. Reaction included due to orthology and bidirectional BLAST with S. cerevisiae gene, added by getModelFromHomology
- acetyl-CoA + L-glutamate => CoA + H+ + N-acetyl-L-glutamate in the mitochondrion. N-acteylglutamate synthase (EC 2.3.1.1, 2.3.1.35), encoded by YALI0E13057g. Reaction included due to bidirectional BLAST with S. cerevisiae gene, added by getModelFromHomology
- ATP + N-acetyl-L-glutamate => ADP + N-acetyl-L-gamma-glutamyl phosphate in the mitochondrion. acetylglutamate kinase (EC 1.2.1.38, 2.7.2.8), encoded by YALI0B17666g. Reaction included due to orthology and bidirectional BLAST with S. cerevisiae gene, added by getModelFromHomology
- H+ + N-acetyl-L-gamma-glutamyl phosphate + NADPH => 2-acetamido-5-oxopentanoate + NADP(+) + phosphate in the mitochondrion. N-acetyl-g-glutamyl-phosphate reductase (EC 1.2.1.38, 2.7.2.8), encoded by YALI0B17666g. Reaction included due to orthology and bidirectional BLAST with S. cerevisiae gene, added by getModelFromHomology
- isocitrate + NADP(+) => 2-oxoglutarate + CO2 + NADPH in the mitochondrion. isocitrate dehydrogenase (EC 1.1.1.42), encoded by YALI0F04095g. PMID 1989987, 8099357. Reaction included due to bidirectional BLAST with S. cerevisiae gene, added by getModelFromHomology
- 2-oxoglutarate + erythro-4-hydroxy-L-glutamic acid => L-glutamate + 4-hydroxy-2-oxoglutarate in the mitochondrion. L-erythro-4-hydroxyglutamate:2-oxoglutarate aminotransferase (EC 2.6.1.1), encoded by YALI0B02178g or YALI0F29337g. Reaction included due to orthology with S. cerevisiae gene
- L-glutamate + N(2)-acetyl-L-ornithine => N-acetyl-L-glutamate + ornithine in the mitochondrion. ornithine transacetylase (EC 2.3.1.1, 2.3.1.35), encoded by YALI0E13057g. Reaction included due to bidirectional BLAST with S. cerevisiae gene, added by getModelFromHomology
- 2-oxoglutarate + L-valine <=> 3-methyl-2-oxobutanoate + L-glutamate in the mitochondrion. valine transaminase, mitochondiral (EC 2.6.1.42), encoded by YALI0D01265g. PMID 9748245. Reaction included due to orthology and bidirectional BLAST with S. cerevisiae gene, added by getModelFromHomology
- 3-methyl-2-oxobutanoate + acetyl-CoA + H2O => CoA + H+ + 2-isopropylmalate in the mitochondrion. 2-isopropylmalate synthase (EC 2.3.3.13), encoded by YALI0B07447g. PMID 6090272. Reaction included due to bidirectional BLAST with S. cerevisiae gene, added by getModelFromHomology
- 2-oxoglutarate + acetyl-CoA + H2O => CoA + H+ + homocitrate in the mitochondrion. homocitrate synthase (EC 2.3.3.14), encoded by YALI0F31075g. Reaction included due to orthology and bidirectional BLAST with S. cerevisiae gene, added by getModelFromHomology
- homocitrate <=> but-1-ene-1,2,4-tricarboxylic acid + H2O in the mitochondrion. 2-methylcitrate dehydratase (EC 4.2.1.36), encoded by YALI0E02728g. PMID 5908136. Reaction included due to orthology and bidirectional BLAST with S. cerevisiae gene, added by getModelFromHomology
- but-1-ene-1,2,4-tricarboxylic acid + H2O <=> homoisocitrate in the mitochondrion. homoacontinate hydratase (EC 4.2.1.36), encoded by YALI0E02728g. PMID 2507177. Reaction included due to orthology and bidirectional BLAST with S. cerevisiae gene, added by getModelFromHomology
- homoisocitrate + NAD => 2-oxoadipic acid + CO2 + H+ + NADH in the mitochondrion. homoisocitrate dehydrogenase (EC 1.1.1.87), encoded by YALI0D10593g. PMID 10714900. Reaction included due to orthology and bidirectional BLAST with S. cerevisiae gene, added by getModelFromHomology
- 2-oxobutanoate + H+ + pyruvate => (S)-2-acetyl-2-hydroxybutanoate + CO2 in the mitochondrion. 2-aceto-2-hydroxybutanoate synthase (EC 2.2.1.6), encoded by YALI0C00253g or (YALI0C09636g and YALI0C00253g). PMID 8972574. Reaction included due to orthology and bidirectional BLAST with S. cerevisiae gene, added by getModelFromHomology, manual curated grRules
- (S)-2-acetyl-2-hydroxybutanoate + H+ + NADPH => (2R,3R)-2,3-dihydroxy-3-methylpentanoate + NADP(+) in the mitochondrion. ketol-acid reductoisomerase (2-aceto-2-hydroxybutanoate) (EC 1.1.1.86), encoded by YALI0D03135g. PMID 3027658. Reaction included due to orthology and bidirectional BLAST with S. cerevisiae gene, added by getModelFromHomology
- (2R,3R)-2,3-dihydroxy-3-methylpentanoate => (S)-3-methyl-2-oxopentanoate + H2O in the mitochondrion. dihydroxy-acid dehydratase (2,3-dihydroxy-3-methylpentanoate) (EC 4.2.1.9), encoded by YALI0C23408g. PMID 14576278. Reaction included due to orthology and bidirectional BLAST with S. cerevisiae gene, added by getModelFromHomology
- H+ + 2 pyruvate => 2-acetyllactic acid + CO2 in the mitochondrion. acetolactate synthase (EC 2.2.1.6), encoded by YALI0C00253g or (YALI0C09636g and YALI0C00253g). PMID 8972574. Reaction included due to orthology and bidirectional BLAST with S. cerevisiae gene, added by getModelFromHomology, manual curated grRules
- 2-acetyllactic acid + H+ + NADPH => (R)-2,3-dihydroxy-3-methylbutanoate + NADP(+) in the mitochondrion. acetohydroxy acid isomeroreductase (EC 1.1.1.86), encoded by YALI0D03135g. PMID 8972574. Reaction included due to orthology and bidirectional BLAST with S. cerevisiae gene, added by getModelFromHomology
- (R)-2,3-dihydroxy-3-methylbutanoate => 3-methyl-2-oxobutanoate + H2O in the mitochondrion. dihydroxy-acid dehydratase (2,3-dihydroxy-3-methylbutanoate) (EC 4.2.1.9), encoded by YALI0C23408g. PMID 14576278. Reaction included due to orthology and bidirectional BLAST with S. cerevisiae gene, added by getModelFromHomology
- (2R,3S)-3-isopropylmalate <=> 2-isopropylmaleic acid + H2O in the cytoplasm. 3-isopropylmalate dehydratase (EC 4.2.1.33), encoded by YALI0B01364g. PMID 3071717. Reaction included due to orthology and bidirectional BLAST with S. cerevisiae gene, added by getModelFromHomology
- 2-isopropylmaleic acid + H2O <=> 2-isopropylmalate in the cytoplasm. 2-isopropylmalate hydratase (EC 4.2.1.33), encoded by YALI0B01364g. PMID 3071717. Reaction included due to orthology and bidirectional BLAST with S. cerevisiae gene, added by getModelFromHomology
- (2R,3S)-3-isopropylmalate + NAD => (2S)-2-isopropyl-3-oxosuccinate + H+ + NADH in the cytoplasm. 3-isopropylmalate dehydrogenase (EC 1.1.1.85), encoded by YALI0C00407g. PMID 6297759. Identified by MENECO to produce biomass components
- (2S)-2-isopropyl-3-oxosuccinate + H+ => 4-methyl-2-oxopentanoate + CO2 in the cytoplasm. 2-oxo-4-methyl-3-carboxypentanoate decarboxylation (EC 2.6.1.42), encoded by YALI0F19910g. Reaction included due to orthology and bidirectional BLAST with S. cerevisiae gene, added by getModelFromHomology
- 2-oxoglutarate + L-leucine <=> 4-methyl-2-oxopentanoate + L-glutamate in the cytoplasm. leucine transaminase (EC 2.6.1.42), encoded by YALI0F19910g. PMID 9748245. Reaction included due to orthology and bidirectional BLAST with S. cerevisiae gene, added by getModelFromHomology
- 2-oxoadipic acid + L-glutamate <=> 2-oxoglutarate + L-2-aminoadipate in the cytoplasm. 2-aminoadipate transaminase (EC 2.6.1.39, 2.6.1.57, 2.6.1.7), encoded by YALI0E08360g or YALI0E20977g or YALI0E28787g. PMID 10714900, 19342587. Reaction included due to orthology and bidirectional BLAST with S. cerevisiae gene, added by getModelFromHomology
- 2-oxoglutarate + L-aspartate <=> L-glutamate + oxaloacetate in the cytoplasm. aspartate transaminase (EC 2.6.1.1), encoded by YALI0B02178g or YALI0F29337g. PMID 1859361. Reaction included due to bidirectional BLAST with S. cerevisiae gene, added by getModelFromHomology
- 2-oxoglutarate + L-isoleucine <=> (S)-3-methyl-2-oxopentanoate + L-glutamate in the cytoplasm. isoleucine transaminase (EC 2.6.1.42), encoded by YALI0F19910g. PMID 8798704. Reaction included due to orthology and bidirectional BLAST with S. cerevisiae gene, added by getModelFromHomology
- 2-oxoglutarate + L-phenylalanine <=> keto-phenylpyruvate + L-glutamate in the cytoplasm. phenylalanine transaminase (EC 2.6.1.39, 2.6.1.57), encoded by YALI0E20977g. PMID 9491082, 9491083. Reaction included due to orthology and bidirectional BLAST with S. cerevisiae gene, added by getModelFromHomology
- 3-(4-hydroxyphenyl)pyruvate + L-glutamate <=> 2-oxoglutarate + L-tyrosine in the cytoplasm. tyrosine transaminase (EC 2.6.1.39, 2.6.1.57), encoded by YALI0E20977g. PMID 9491082, 9491083. Reaction included due to orthology and bidirectional BLAST with S. cerevisiae gene, added by getModelFromHomology
- 2-oxoglutarate + erythro-4-hydroxy-L-glutamic acid => L-glutamate + 4-hydroxy-2-oxoglutarate in the cytoplasm. L-erythro-4-hydroxyglutamate:2-oxoglutarate aminotransferase (EC 2.6.1.1), encoded by YALI0B02178g or YALI0F29337g. Reaction included due to bidirectional BLAST with S. cerevisiae gene, added by getModelFromHomology
- 2-oxoglutarate + L-valine <=> 3-methyl-2-oxobutanoate + L-glutamate in the cytoplasm. valine transaminase (EC 2.6.1.42), encoded by YALI0F19910g. PMID 9748245. Reaction included due to orthology and bidirectional BLAST with S. cerevisiae gene, added by getModelFromHomology
- 3-methyl-2-oxobutanoate + acetyl-CoA + H2O => 2-isopropylmalate + CoA + H+ in the cytoplasm. 2-isopropylmalate synthase (EC 2.3.3.13), encoded by YALI0B07447g. PMID 6090272. Reaction included due to bidirectional BLAST with S. cerevisiae gene, added by getModelFromHomology
- 2-oxoglutarate + L-tryptophan => indole-3-pyruvate + L-glutamate in the cytoplasm. tryptophan transaminase (EC 2.6.1.39, 2.6.1.57), encoded by YALI0E20977g. PMID 9491082, 9491083. Reaction included due to orthology and bidirectional BLAST with S. cerevisiae gene, added by getModelFromHomology
- ATP + L-aspartate => 4-phospho-L-aspartate + ADP in the cytoplasm. aspartate kinase (EC 2.7.2.4), encoded by YALI0D11704g. PMID 9315655. Reaction included due to orthology and bidirectional BLAST with S. cerevisiae gene, added by getModelFromHomology
- 4-phospho-L-aspartate + H+ + NADPH => L-aspartate 4-semialdehyde + NADP(+) + phosphate in the cytoplasm. aspartate-semialdehyde dehydrogenase (EC 1.2.1.11), encoded by YALI0D13596g. PMID 2570346. Reaction included due to orthology and bidirectional BLAST with S. cerevisiae gene, added by getModelFromHomology
- isocitrate + NADP(+) => 2-oxoglutarate + CO2 + NADPH in the cytoplasm. isocitrate dehydrogenase (NADP) (EC 1.1.1.42), encoded by YALI0F04095g. PMID 9175438. Reaction included due to orthology and bidirectional BLAST with S. cerevisiae gene, added by getModelFromHomology
- acetyl-CoA + H2O + oxaloacetate => citrate + CoA + H+ in the mitochondrion. citrate synthase (EC 2.3.3.1), encoded by YALI0E00638g or YALI0E02684g. PMID 9140965. Reaction included due to orthology and bidirectional BLAST with S. cerevisiae gene, added by getModelFromHomology
- citrate <=> cis-aconitate + H2O in the mitochondrion. citrate to cis-aconitate(3-) (EC 4.2.1.3), encoded by YALI0D09361g or YALI0E14949g. PMID 21623372.
- cis-aconitate + H2O <=> isocitrate in the mitochondrion. cis-aconitate(3-) to isocitrate (EC 4.2.1.3), encoded by YALI0D09361g or YALI0E14949g. PMID 21623372.
- isocitrate + NAD => 2-oxoglutarate + CO2 + NADH in the mitochondrion. isocitrate dehydrogenase (NAD+) (EC 1.1.1.41), encoded by YALI0D06303g or (YALI0E05137g and YALI0D06303g) or YALI0E05137g. PMID 1644826.
- citrate <=> cis-aconitate + H2O in the cytoplasm. citrate to cis-aconitate(3-), cytoplasmic (EC 4.2.1.3), encoded by YALI0D09361g or YALI0E14949g. PMID 15975908.
- cis-aconitate + H2O <=> isocitrate in the cytoplasm. cis-aconitate(3-) to isocitrate (EC 4.2.1.3), encoded by YALI0D09361g or YALI0E14949g. PMID 15975908.
- 2-oxoglutarate + acetyl-CoA + H2O => CoA + H+ + homocitrate in the nucleus. homocitrate synthase (EC 2.3.3.14), encoded by YALI0F31075g. Reaction included due to orthology and bidirectional BLAST with S. cerevisiae gene, added by getModelFromHomology
- isocitrate + NADP(+) => 2-oxoglutarate + CO2 + NADPH in the peroxisome. isocitrate dehydrogenase (NADP+), peroxisomal (EC 1.1.1.42), encoded by YALI0F04095g. PMID 9175438. Reaction included due to orthology and bidirectional BLAST with S. cerevisiae gene, added by getModelFromHomology
- 2-oxoglutarate + L-aspartate <=> L-glutamate + oxaloacetate in the peroxisome. aspartate transaminase (EC 2.6.1.1), encoded by YALI0B02178g or YALI0F29337g. PMID 9288922. Reaction included due to bidirectional BLAST with S. cerevisiae gene, added by getModelFromHomology
- 3-(4-hydroxyphenyl)pyruvate + L-glutamate => 2-oxoglutarate + L-tyrosine in the peroxisome. tyrosine transaminase (EC 2.6.1.1), encoded by YALI0B02178g or YALI0F29337g. Reaction included due to bidirectional BLAST with S. cerevisiae gene, added by getModelFromHomology
- 2-oxoglutarate + erythro-4-hydroxy-L-glutamic acid => 4-hydroxy-2-oxoglutarate + L-glutamate in the peroxisome. L-erythro-4-hydroxyglutamate:2-oxoglutarate aminotransferase (EC 2.6.1.1), encoded by YALI0B02178g or YALI0F29337g. Reaction included due to bidirectional BLAST with S. cerevisiae gene, added by getModelFromHomology
- acetyl-CoA + H2O + oxaloacetate => CoA + H+ + citrate in the peroxisome. citrate synthase, peroxisomal (EC 2.3.3.16), encoded by YALI0E00638g or YALI0E02684g. PMID 10587442. Reaction included due to bidirectional BLAST with S. cerevisiae gene, added by getModelFromHomology

Genes: YALI0C00253g, YALI0C09636g, YALI0E08360g, YALI0E20977g, YALI0E28787g, YALI0B01364g, YALI0B07447g, YALI0E02728g, YALI0E00638g, YALI0E02684g, YALI0F19910g, YALI0D01265g, YALI0C00407g, YALI0D03135g, YALI0B17666g, YALI0D22847g, YALI0D11704g, YALI0B02178g, YALI0F29337g, YALI0D13596g, YALI0D09361g, YALI0E14949g, YALI0C23408g, YALI0F31075g, YALI0D10593g, YALI0D06303g, YALI0E05137g, YALI0F04095g, YALI0D06325g, YALI0E13057g